Reactions with no subsystem in Saccharomyces cerevisiae S288C (part 105 of 128)
Subsystem of modelSCE_Inulinase (edkerk/pcSecYeastSpecies), a genome-scale metabolic model of Saccharomyces cerevisiae S288C. It holds 21267 reactions and 874 genes.

- 914 H2O + 457 ATP + 457 GTP + 21 Ala-tRNA(Ala) + 10 Arg-tRNA(Arg) + 9 Asn-tRNA(Asn) + 7 Asp-tRNA(Asp) + 3 Cys-tRNA(Cys) + 11 Gln-tRNA(Gln) + 15 Glu-tRNA(Glu) + 18 Gly-tRNA(Gly) + 2 His-tRNA(His) + 20 Ile-tRNA(Ile) + 20 Leu-tRNA(Leu) + 15 Lys-tRNA(Lys) + 4 Met-tRNA(Met) + 12 Phe-tRNA(Phe) + 6 Pro-tRNA(Pro) + 19 Ser-tRNA(Ser) + 11 Thr-tRNA(Thr) + 8 Tyr-tRNA(Tyr) + 17 Val-tRNA(Val) → 914 H+ + 914 phosphate + 457 ADP + 457 GDP + 21 tRNA(Ala) + 10 tRNA(Arg) + 9 tRNA(Asn) + 7 tRNA(Asp) + 3 tRNA(Cys) + 11 tRNA(Gln) + 15 tRNA(Glu) + 18 tRNA(Gly) + 2 tRNA(His) + 20 tRNA(Ile) + 20 tRNA(Leu) + 15 tRNA(Lys) + 4 tRNA(Met) + 12 tRNA(Phe) + 6 tRNA(Pro) + 19 tRNA(Ser) + 11 tRNA(Thr) + 8 tRNA(Tyr) + 17 tRNA(Val) + YMR271C_peptide in the cytoplasm. r_YMR271C_peptide_translation, no gene assigned.
- 1542 H2O + 771 ATP + 771 GTP + 22 Ala-tRNA(Ala) + 10 Arg-tRNA(Arg) + 13 Asn-tRNA(Asn) + 24 Asp-tRNA(Asp) + 7 Cys-tRNA(Cys) + 7 Gln-tRNA(Gln) + 23 Glu-tRNA(Glu) + 20 Gly-tRNA(Gly) + 21 His-tRNA(His) + 12 Ile-tRNA(Ile) + 46 Leu-tRNA(Leu) + 27 Lys-tRNA(Lys) + 10 Met-tRNA(Met) + 29 Phe-tRNA(Phe) + 18 Pro-tRNA(Pro) + 18 Ser-tRNA(Ser) + 21 Thr-tRNA(Thr) + 9 Trp-tRNA(Trp) + 24 Tyr-tRNA(Tyr) + 24 Val-tRNA(Val) → 1542 H+ + 1542 phosphate + 771 ADP + 771 GDP + 22 tRNA(Ala) + 10 tRNA(Arg) + 13 tRNA(Asn) + 24 tRNA(Asp) + 7 tRNA(Cys) + 7 tRNA(Gln) + 23 tRNA(Glu) + 20 tRNA(Gly) + 21 tRNA(His) + 12 tRNA(Ile) + 46 tRNA(Leu) + 27 tRNA(Lys) + 10 tRNA(Met) + 29 tRNA(Phe) + 18 tRNA(Pro) + 18 tRNA(Ser) + 21 tRNA(Thr) + 9 tRNA(Trp) + 24 tRNA(Tyr) + 24 tRNA(Val) + YMR272C_peptide in the cytoplasm. r_YMR272C_peptide_translation, no gene assigned.
- 2494 H2O + 1247 ATP + 1247 GTP + 38 Ala-tRNA(Ala) + 21 Arg-tRNA(Arg) + 32 Asn-tRNA(Asn) + 38 Asp-tRNA(Asp) + 6 Cys-tRNA(Cys) + 22 Gln-tRNA(Gln) + 43 Glu-tRNA(Glu) + 36 Gly-tRNA(Gly) + 19 His-tRNA(His) + 35 Ile-tRNA(Ile) + 50 Leu-tRNA(Leu) + 47 Lys-tRNA(Lys) + 18 Met-tRNA(Met) + 35 Phe-tRNA(Phe) + 35 Pro-tRNA(Pro) + 35 Ser-tRNA(Ser) + 30 Thr-tRNA(Thr) + 10 Trp-tRNA(Trp) + 28 Tyr-tRNA(Tyr) + 45 Val-tRNA(Val) → 2494 H+ + 2494 phosphate + 1247 ADP + 1247 GDP + 38 tRNA(Ala) + 21 tRNA(Arg) + 32 tRNA(Asn) + 38 tRNA(Asp) + 6 tRNA(Cys) + 22 tRNA(Gln) + 43 tRNA(Glu) + 36 tRNA(Gly) + 19 tRNA(His) + 35 tRNA(Ile) + 50 tRNA(Leu) + 47 tRNA(Lys) + 18 tRNA(Met) + 35 tRNA(Phe) + 35 tRNA(Pro) + 35 tRNA(Ser) + 30 tRNA(Thr) + 10 tRNA(Trp) + 28 tRNA(Tyr) + 45 tRNA(Val) + YMR278W_peptide in the cytoplasm. r_YMR278W_peptide_translation, no gene assigned.
- 1222 H2O + 611 ATP + 611 GTP + 18 Ala-tRNA(Ala) + 13 Arg-tRNA(Arg) + 22 Asn-tRNA(Asn) + 15 Asp-tRNA(Asp) + 2 Cys-tRNA(Cys) + 11 Gln-tRNA(Gln) + 13 Glu-tRNA(Glu) + 7 Gly-tRNA(Gly) + 10 His-tRNA(His) + 28 Ile-tRNA(Ile) + 29 Leu-tRNA(Leu) + 20 Lys-tRNA(Lys) + 8 Met-tRNA(Met) + 17 Phe-tRNA(Phe) + 12 Pro-tRNA(Pro) + 22 Ser-tRNA(Ser) + 14 Thr-tRNA(Thr) + 5 Trp-tRNA(Trp) + 17 Tyr-tRNA(Tyr) + 22 Val-tRNA(Val) → 1222 H+ + 1222 phosphate + 611 ADP + 611 GDP + 18 tRNA(Ala) + 13 tRNA(Arg) + 22 tRNA(Asn) + 15 tRNA(Asp) + 2 tRNA(Cys) + 11 tRNA(Gln) + 13 tRNA(Glu) + 7 tRNA(Gly) + 10 tRNA(His) + 28 tRNA(Ile) + 29 tRNA(Leu) + 20 tRNA(Lys) + 8 tRNA(Met) + 17 tRNA(Phe) + 12 tRNA(Pro) + 22 tRNA(Ser) + 14 tRNA(Thr) + 5 tRNA(Trp) + 17 tRNA(Tyr) + 22 tRNA(Val) + YMR281W_peptide in the cytoplasm. r_YMR281W_peptide_translation, no gene assigned.
- 1502 H2O + 751 ATP + 751 GTP + 14 Ala-tRNA(Ala) + 22 Arg-tRNA(Arg) + 21 Asn-tRNA(Asn) + 24 Asp-tRNA(Asp) + 8 Cys-tRNA(Cys) + 13 Gln-tRNA(Gln) + 26 Glu-tRNA(Glu) + 22 Gly-tRNA(Gly) + 5 His-tRNA(His) + 28 Ile-tRNA(Ile) + 37 Leu-tRNA(Leu) + 22 Lys-tRNA(Lys) + 14 Met-tRNA(Met) + 14 Phe-tRNA(Phe) + 12 Pro-tRNA(Pro) + 29 Ser-tRNA(Ser) + 23 Thr-tRNA(Thr) + 3 Trp-tRNA(Trp) + 15 Tyr-tRNA(Tyr) + 23 Val-tRNA(Val) → 1502 H+ + 1502 phosphate + 751 ADP + 751 GDP + 14 tRNA(Ala) + 22 tRNA(Arg) + 21 tRNA(Asn) + 24 tRNA(Asp) + 8 tRNA(Cys) + 13 tRNA(Gln) + 26 tRNA(Glu) + 22 tRNA(Gly) + 5 tRNA(His) + 28 tRNA(Ile) + 37 tRNA(Leu) + 22 tRNA(Lys) + 14 tRNA(Met) + 14 tRNA(Phe) + 12 tRNA(Pro) + 29 tRNA(Ser) + 23 tRNA(Thr) + 3 tRNA(Trp) + 15 tRNA(Tyr) + 23 tRNA(Val) + YMR289W_peptide in the cytoplasm. r_YMR289W_peptide_translation, no gene assigned.
- 1862 H2O + 931 ATP + 931 GTP + 20 Ala-tRNA(Ala) + 19 Arg-tRNA(Arg) + 23 Asn-tRNA(Asn) + 26 Asp-tRNA(Asp) + 6 Cys-tRNA(Cys) + 5 Gln-tRNA(Gln) + 24 Glu-tRNA(Glu) + 37 Gly-tRNA(Gly) + 7 His-tRNA(His) + 34 Ile-tRNA(Ile) + 50 Leu-tRNA(Leu) + 37 Lys-tRNA(Lys) + 8 Met-tRNA(Met) + 22 Phe-tRNA(Phe) + 27 Pro-tRNA(Pro) + 49 Ser-tRNA(Ser) + 23 Thr-tRNA(Thr) + 17 Tyr-tRNA(Tyr) + 31 Val-tRNA(Val) → 1862 H+ + 1862 phosphate + 931 ADP + 931 GDP + 20 tRNA(Ala) + 19 tRNA(Arg) + 23 tRNA(Asn) + 26 tRNA(Asp) + 6 tRNA(Cys) + 5 tRNA(Gln) + 24 tRNA(Glu) + 37 tRNA(Gly) + 7 tRNA(His) + 34 tRNA(Ile) + 50 tRNA(Leu) + 37 tRNA(Lys) + 8 tRNA(Met) + 22 tRNA(Phe) + 27 tRNA(Pro) + 49 tRNA(Ser) + 23 tRNA(Thr) + 17 tRNA(Tyr) + 31 tRNA(Val) + YMR293C_peptide in the cytoplasm. r_YMR293C_peptide_translation, no gene assigned.
- 2238 H2O + 1119 ATP + 1119 GTP + 36 Ala-tRNA(Ala) + 14 Arg-tRNA(Arg) + 29 Asn-tRNA(Asn) + 24 Asp-tRNA(Asp) + 12 Cys-tRNA(Cys) + 30 Gln-tRNA(Gln) + 33 Glu-tRNA(Glu) + 26 Gly-tRNA(Gly) + 12 His-tRNA(His) + 34 Ile-tRNA(Ile) + 58 Leu-tRNA(Leu) + 34 Lys-tRNA(Lys) + 11 Met-tRNA(Met) + 24 Phe-tRNA(Phe) + 30 Pro-tRNA(Pro) + 47 Ser-tRNA(Ser) + 38 Thr-tRNA(Thr) + 3 Trp-tRNA(Trp) + 24 Tyr-tRNA(Tyr) + 40 Val-tRNA(Val) → 2238 H+ + 2238 phosphate + 1119 ADP + 1119 GDP + 36 tRNA(Ala) + 14 tRNA(Arg) + 29 tRNA(Asn) + 24 tRNA(Asp) + 12 tRNA(Cys) + 30 tRNA(Gln) + 33 tRNA(Glu) + 26 tRNA(Gly) + 12 tRNA(His) + 34 tRNA(Ile) + 58 tRNA(Leu) + 34 tRNA(Lys) + 11 tRNA(Met) + 24 tRNA(Phe) + 30 tRNA(Pro) + 47 tRNA(Ser) + 38 tRNA(Thr) + 3 tRNA(Trp) + 24 tRNA(Tyr) + 40 tRNA(Val) + YMR296C_peptide in the cytoplasm. r_YMR296C_peptide_translation, no gene assigned.
- 606 H2O + 303 ATP + 303 GTP + 7 Ala-tRNA(Ala) + 6 Arg-tRNA(Arg) + 5 Asn-tRNA(Asn) + 8 Asp-tRNA(Asp) + 5 Cys-tRNA(Cys) + 3 Gln-tRNA(Gln) + 11 Glu-tRNA(Glu) + 8 Gly-tRNA(Gly) + 5 His-tRNA(His) + 14 Ile-tRNA(Ile) + 8 Leu-tRNA(Leu) + 11 Lys-tRNA(Lys) + 3 Met-tRNA(Met) + 6 Phe-tRNA(Phe) + 12 Pro-tRNA(Pro) + 9 Ser-tRNA(Ser) + 9 Thr-tRNA(Thr) + 2 Trp-tRNA(Trp) + 10 Tyr-tRNA(Tyr) + 9 Val-tRNA(Val) → 606 H+ + 606 phosphate + 303 ADP + 303 GDP + 7 tRNA(Ala) + 6 tRNA(Arg) + 5 tRNA(Asn) + 8 tRNA(Asp) + 5 tRNA(Cys) + 3 tRNA(Gln) + 11 tRNA(Glu) + 8 tRNA(Gly) + 5 tRNA(His) + 14 tRNA(Ile) + 8 tRNA(Leu) + 11 tRNA(Lys) + 3 tRNA(Met) + 6 tRNA(Phe) + 12 tRNA(Pro) + 9 tRNA(Ser) + 9 tRNA(Thr) + 2 tRNA(Trp) + 10 tRNA(Tyr) + 9 tRNA(Val) + YMR298W_peptide in the cytoplasm. r_YMR298W_peptide_translation, no gene assigned.
- 2046 H2O + 1023 ATP + 1023 GTP + 39 Ala-tRNA(Ala) + 31 Arg-tRNA(Arg) + 31 Asn-tRNA(Asn) + 31 Asp-tRNA(Asp) + 14 Cys-tRNA(Cys) + 12 Gln-tRNA(Gln) + 36 Glu-tRNA(Glu) + 41 Gly-tRNA(Gly) + 10 His-tRNA(His) + 32 Ile-tRNA(Ile) + 38 Leu-tRNA(Leu) + 29 Lys-tRNA(Lys) + 11 Met-tRNA(Met) + 20 Phe-tRNA(Phe) + 21 Pro-tRNA(Pro) + 28 Ser-tRNA(Ser) + 23 Thr-tRNA(Thr) + 25 Tyr-tRNA(Tyr) + 39 Val-tRNA(Val) → 2046 H+ + 2046 phosphate + 1023 ADP + 1023 GDP + 39 tRNA(Ala) + 31 tRNA(Arg) + 31 tRNA(Asn) + 31 tRNA(Asp) + 14 tRNA(Cys) + 12 tRNA(Gln) + 36 tRNA(Glu) + 41 tRNA(Gly) + 10 tRNA(His) + 32 tRNA(Ile) + 38 tRNA(Leu) + 29 tRNA(Lys) + 11 tRNA(Met) + 20 tRNA(Phe) + 21 tRNA(Pro) + 28 tRNA(Ser) + 23 tRNA(Thr) + 25 tRNA(Tyr) + 39 tRNA(Val) + YMR300C_peptide in the cytoplasm. r_YMR300C_peptide_translation, no gene assigned.
- 2766 H2O + 1383 ATP + 1383 GTP + 49 Ala-tRNA(Ala) + 40 Arg-tRNA(Arg) + 34 Asn-tRNA(Asn) + 35 Asp-tRNA(Asp) + 4 Cys-tRNA(Cys) + 27 Gln-tRNA(Gln) + 29 Glu-tRNA(Glu) + 41 Gly-tRNA(Gly) + 11 His-tRNA(His) + 56 Ile-tRNA(Ile) + 80 Leu-tRNA(Leu) + 47 Lys-tRNA(Lys) + 16 Met-tRNA(Met) + 37 Phe-tRNA(Phe) + 23 Pro-tRNA(Pro) + 44 Ser-tRNA(Ser) + 46 Thr-tRNA(Thr) + 8 Trp-tRNA(Trp) + 16 Tyr-tRNA(Tyr) + 48 Val-tRNA(Val) → 2766 H+ + 2766 phosphate + 1383 ADP + 1383 GDP + 49 tRNA(Ala) + 40 tRNA(Arg) + 34 tRNA(Asn) + 35 tRNA(Asp) + 4 tRNA(Cys) + 27 tRNA(Gln) + 29 tRNA(Glu) + 41 tRNA(Gly) + 11 tRNA(His) + 56 tRNA(Ile) + 80 tRNA(Leu) + 47 tRNA(Lys) + 16 tRNA(Met) + 37 tRNA(Phe) + 23 tRNA(Pro) + 44 tRNA(Ser) + 46 tRNA(Thr) + 8 tRNA(Trp) + 16 tRNA(Tyr) + 48 tRNA(Val) + YMR301C_peptide in the cytoplasm. r_YMR301C_peptide_translation, no gene assigned.
- 1398 H2O + 699 ATP + 699 GTP + 37 Ala-tRNA(Ala) + 8 Arg-tRNA(Arg) + 13 Asn-tRNA(Asn) + 15 Asp-tRNA(Asp) + 8 Cys-tRNA(Cys) + 6 Gln-tRNA(Gln) + 21 Glu-tRNA(Glu) + 42 Gly-tRNA(Gly) + 11 His-tRNA(His) + 22 Ile-tRNA(Ile) + 25 Leu-tRNA(Leu) + 24 Lys-tRNA(Lys) + 6 Met-tRNA(Met) + 8 Phe-tRNA(Phe) + 15 Pro-tRNA(Pro) + 24 Ser-tRNA(Ser) + 14 Thr-tRNA(Thr) + 5 Trp-tRNA(Trp) + 13 Tyr-tRNA(Tyr) + 32 Val-tRNA(Val) → 1398 H+ + 1398 phosphate + 699 ADP + 699 GDP + 37 tRNA(Ala) + 8 tRNA(Arg) + 13 tRNA(Asn) + 15 tRNA(Asp) + 8 tRNA(Cys) + 6 tRNA(Gln) + 21 tRNA(Glu) + 42 tRNA(Gly) + 11 tRNA(His) + 22 tRNA(Ile) + 25 tRNA(Leu) + 24 tRNA(Lys) + 6 tRNA(Met) + 8 tRNA(Phe) + 15 tRNA(Pro) + 24 tRNA(Ser) + 14 tRNA(Thr) + 5 tRNA(Trp) + 13 tRNA(Tyr) + 32 tRNA(Val) + YMR303C_peptide in the cytoplasm. r_YMR303C_peptide_translation, no gene assigned.
- 7146 H2O + 3573 ATP + 3573 GTP + 92 Ala-tRNA(Ala) + 82 Arg-tRNA(Arg) + 80 Asn-tRNA(Asn) + 70 Asp-tRNA(Asp) + 26 Cys-tRNA(Cys) + 61 Gln-tRNA(Gln) + 103 Glu-tRNA(Glu) + 89 Gly-tRNA(Gly) + 38 His-tRNA(His) + 132 Ile-tRNA(Ile) + 206 Leu-tRNA(Leu) + 100 Lys-tRNA(Lys) + 44 Met-tRNA(Met) + 154 Phe-tRNA(Phe) + 75 Pro-tRNA(Pro) + 133 Ser-tRNA(Ser) + 96 Thr-tRNA(Thr) + 39 Trp-tRNA(Trp) + 81 Tyr-tRNA(Tyr) + 85 Val-tRNA(Val) → 7146 H+ + 7146 phosphate + 3573 ADP + 3573 GDP + 92 tRNA(Ala) + 82 tRNA(Arg) + 80 tRNA(Asn) + 70 tRNA(Asp) + 26 tRNA(Cys) + 61 tRNA(Gln) + 103 tRNA(Glu) + 89 tRNA(Gly) + 38 tRNA(His) + 132 tRNA(Ile) + 206 tRNA(Leu) + 100 tRNA(Lys) + 44 tRNA(Met) + 154 tRNA(Phe) + 75 tRNA(Pro) + 133 tRNA(Ser) + 96 tRNA(Thr) + 39 tRNA(Trp) + 81 tRNA(Tyr) + 85 tRNA(Val) + YMR306W_peptide in the cytoplasm. r_YMR306W_peptide_translation, no gene assigned.
- 2574 H2O + 1287 ATP + 1287 GTP + 26 Ala-tRNA(Ala) + 30 Arg-tRNA(Arg) + 43 Asn-tRNA(Asn) + 24 Asp-tRNA(Asp) + 12 Cys-tRNA(Cys) + 22 Gln-tRNA(Gln) + 41 Glu-tRNA(Glu) + 27 Gly-tRNA(Gly) + 12 His-tRNA(His) + 54 Ile-tRNA(Ile) + 80 Leu-tRNA(Leu) + 43 Lys-tRNA(Lys) + 15 Met-tRNA(Met) + 27 Phe-tRNA(Phe) + 32 Pro-tRNA(Pro) + 43 Ser-tRNA(Ser) + 39 Thr-tRNA(Thr) + 7 Trp-tRNA(Trp) + 27 Tyr-tRNA(Tyr) + 39 Val-tRNA(Val) → 2574 H+ + 2574 phosphate + 1287 ADP + 1287 GDP + 26 tRNA(Ala) + 30 tRNA(Arg) + 43 tRNA(Asn) + 24 tRNA(Asp) + 12 tRNA(Cys) + 22 tRNA(Gln) + 41 tRNA(Glu) + 27 tRNA(Gly) + 12 tRNA(His) + 54 tRNA(Ile) + 80 tRNA(Leu) + 43 tRNA(Lys) + 15 tRNA(Met) + 27 tRNA(Phe) + 32 tRNA(Pro) + 43 tRNA(Ser) + 39 tRNA(Thr) + 7 tRNA(Trp) + 27 tRNA(Tyr) + 39 tRNA(Val) + YMR313C_peptide in the cytoplasm. r_YMR313C_peptide_translation, no gene assigned.
- 1446 H2O + 723 ATP + 723 GTP + 19 Ala-tRNA(Ala) + 11 Arg-tRNA(Arg) + 10 Asn-tRNA(Asn) + 20 Asp-tRNA(Asp) + 10 Cys-tRNA(Cys) + 7 Gln-tRNA(Gln) + 25 Glu-tRNA(Glu) + 38 Gly-tRNA(Gly) + 11 His-tRNA(His) + 24 Ile-tRNA(Ile) + 24 Leu-tRNA(Leu) + 30 Lys-tRNA(Lys) + 12 Met-tRNA(Met) + 11 Phe-tRNA(Phe) + 18 Pro-tRNA(Pro) + 26 Ser-tRNA(Ser) + 12 Thr-tRNA(Thr) + 4 Trp-tRNA(Trp) + 17 Tyr-tRNA(Tyr) + 32 Val-tRNA(Val) → 1446 H+ + 1446 phosphate + 723 ADP + 723 GDP + 19 tRNA(Ala) + 11 tRNA(Arg) + 10 tRNA(Asn) + 20 tRNA(Asp) + 10 tRNA(Cys) + 7 tRNA(Gln) + 25 tRNA(Glu) + 38 tRNA(Gly) + 11 tRNA(His) + 24 tRNA(Ile) + 24 tRNA(Leu) + 30 tRNA(Lys) + 12 tRNA(Met) + 11 tRNA(Phe) + 18 tRNA(Pro) + 26 tRNA(Ser) + 12 tRNA(Thr) + 4 tRNA(Trp) + 17 tRNA(Tyr) + 32 tRNA(Val) + YMR318C_peptide in the cytoplasm. r_YMR318C_peptide_translation, no gene assigned.
- 2214 H2O + 1107 ATP + 1107 GTP + 31 Ala-tRNA(Ala) + 30 Arg-tRNA(Arg) + 24 Asn-tRNA(Asn) + 32 Asp-tRNA(Asp) + 9 Cys-tRNA(Cys) + 17 Gln-tRNA(Gln) + 35 Glu-tRNA(Glu) + 38 Gly-tRNA(Gly) + 10 His-tRNA(His) + 53 Ile-tRNA(Ile) + 41 Leu-tRNA(Leu) + 23 Lys-tRNA(Lys) + 14 Met-tRNA(Met) + 28 Phe-tRNA(Phe) + 19 Pro-tRNA(Pro) + 34 Ser-tRNA(Ser) + 36 Thr-tRNA(Thr) + 16 Trp-tRNA(Trp) + 19 Tyr-tRNA(Tyr) + 44 Val-tRNA(Val) → 2214 H+ + 2214 phosphate + 1107 ADP + 1107 GDP + 31 tRNA(Ala) + 30 tRNA(Arg) + 24 tRNA(Asn) + 32 tRNA(Asp) + 9 tRNA(Cys) + 17 tRNA(Gln) + 35 tRNA(Glu) + 38 tRNA(Gly) + 10 tRNA(His) + 53 tRNA(Ile) + 41 tRNA(Leu) + 23 tRNA(Lys) + 14 tRNA(Met) + 28 tRNA(Phe) + 19 tRNA(Pro) + 34 tRNA(Ser) + 36 tRNA(Thr) + 16 tRNA(Trp) + 19 tRNA(Tyr) + 44 tRNA(Val) + YMR319C_peptide in the cytoplasm. r_YMR319C_peptide_translation, no gene assigned.
- 954 H2O + 477 ATP + 477 GTP + 23 Ala-tRNA(Ala) + 9 Arg-tRNA(Arg) + 12 Asn-tRNA(Asn) + 15 Asp-tRNA(Asp) + Cys-tRNA(Cys) + Gln-tRNA(Gln) + 12 Glu-tRNA(Glu) + 21 Gly-tRNA(Gly) + 6 His-tRNA(His) + 19 Ile-tRNA(Ile) + 18 Leu-tRNA(Leu) + 19 Lys-tRNA(Lys) + 3 Met-tRNA(Met) + 15 Phe-tRNA(Phe) + 9 Pro-tRNA(Pro) + 15 Ser-tRNA(Ser) + 16 Thr-tRNA(Thr) + 2 Trp-tRNA(Trp) + 10 Tyr-tRNA(Tyr) + 12 Val-tRNA(Val) → 954 H+ + 954 phosphate + 477 ADP + 477 GDP + 23 tRNA(Ala) + 9 tRNA(Arg) + 12 tRNA(Asn) + 15 tRNA(Asp) + tRNA(Cys) + tRNA(Gln) + 12 tRNA(Glu) + 21 tRNA(Gly) + 6 tRNA(His) + 19 tRNA(Ile) + 18 tRNA(Leu) + 19 tRNA(Lys) + 3 tRNA(Met) + 15 tRNA(Phe) + 9 tRNA(Pro) + 15 tRNA(Ser) + 16 tRNA(Thr) + 2 tRNA(Trp) + 10 tRNA(Tyr) + 12 tRNA(Val) + YMR322C_peptide in the cytoplasm. r_YMR322C_peptide_translation, no gene assigned.
- 1754 H2O + 877 ATP + 877 GTP + 46 Ala-tRNA(Ala) + 17 Arg-tRNA(Arg) + 21 Asn-tRNA(Asn) + 27 Asp-tRNA(Asp) + 7 Cys-tRNA(Cys) + 11 Gln-tRNA(Gln) + 30 Glu-tRNA(Glu) + 38 Gly-tRNA(Gly) + 10 His-tRNA(His) + 33 Ile-tRNA(Ile) + 37 Leu-tRNA(Leu) + 26 Lys-tRNA(Lys) + 9 Met-tRNA(Met) + 12 Phe-tRNA(Phe) + 16 Pro-tRNA(Pro) + 32 Ser-tRNA(Ser) + 19 Thr-tRNA(Thr) + 5 Trp-tRNA(Trp) + 14 Tyr-tRNA(Tyr) + 28 Val-tRNA(Val) → 1754 H+ + 1754 phosphate + 877 ADP + 877 GDP + 46 tRNA(Ala) + 17 tRNA(Arg) + 21 tRNA(Asn) + 27 tRNA(Asp) + 7 tRNA(Cys) + 11 tRNA(Gln) + 30 tRNA(Glu) + 38 tRNA(Gly) + 10 tRNA(His) + 33 tRNA(Ile) + 37 tRNA(Leu) + 26 tRNA(Lys) + 9 tRNA(Met) + 12 tRNA(Phe) + 16 tRNA(Pro) + 32 tRNA(Ser) + 19 tRNA(Thr) + 5 tRNA(Trp) + 14 tRNA(Tyr) + 28 tRNA(Val) + YMR323W_peptide in the cytoplasm. r_YMR323W_peptide_translation, no gene assigned.
- 1142 H2O + 571 ATP + 571 GTP + 24 Ala-tRNA(Ala) + 14 Arg-tRNA(Arg) + 8 Asn-tRNA(Asn) + 6 Asp-tRNA(Asp) + 4 Cys-tRNA(Cys) + 10 Gln-tRNA(Gln) + 11 Glu-tRNA(Glu) + 27 Gly-tRNA(Gly) + 3 His-tRNA(His) + 20 Ile-tRNA(Ile) + 25 Leu-tRNA(Leu) + 16 Lys-tRNA(Lys) + 9 Met-tRNA(Met) + 15 Phe-tRNA(Phe) + 11 Pro-tRNA(Pro) + 28 Ser-tRNA(Ser) + 24 Thr-tRNA(Thr) + 5 Trp-tRNA(Trp) + 11 Tyr-tRNA(Tyr) + 14 Val-tRNA(Val) → 1142 H+ + 1142 phosphate + 571 ADP + 571 GDP + 24 tRNA(Ala) + 14 tRNA(Arg) + 8 tRNA(Asn) + 6 tRNA(Asp) + 4 tRNA(Cys) + 10 tRNA(Gln) + 11 tRNA(Glu) + 27 tRNA(Gly) + 3 tRNA(His) + 20 tRNA(Ile) + 25 tRNA(Leu) + 16 tRNA(Lys) + 9 tRNA(Met) + 15 tRNA(Phe) + 11 tRNA(Pro) + 28 tRNA(Ser) + 24 tRNA(Thr) + 5 tRNA(Trp) + 11 tRNA(Tyr) + 14 tRNA(Val) + YNL003C_peptide in the cytoplasm. r_YNL003C_peptide_translation, no gene assigned.
- 1686 H2O + 843 ATP + 843 GTP + 24 Ala-tRNA(Ala) + 19 Arg-tRNA(Arg) + 18 Asn-tRNA(Asn) + 31 Asp-tRNA(Asp) + 2 Cys-tRNA(Cys) + 15 Gln-tRNA(Gln) + 24 Glu-tRNA(Glu) + 27 Gly-tRNA(Gly) + 7 His-tRNA(His) + 36 Ile-tRNA(Ile) + 35 Leu-tRNA(Leu) + 47 Lys-tRNA(Lys) + 16 Met-tRNA(Met) + 21 Phe-tRNA(Phe) + 12 Pro-tRNA(Pro) + 22 Ser-tRNA(Ser) + 29 Thr-tRNA(Thr) + 4 Trp-tRNA(Trp) + 12 Tyr-tRNA(Tyr) + 20 Val-tRNA(Val) → 1686 H+ + 1686 phosphate + 843 ADP + 843 GDP + 24 tRNA(Ala) + 19 tRNA(Arg) + 18 tRNA(Asn) + 31 tRNA(Asp) + 2 tRNA(Cys) + 15 tRNA(Gln) + 24 tRNA(Glu) + 27 tRNA(Gly) + 7 tRNA(His) + 36 tRNA(Ile) + 35 tRNA(Leu) + 47 tRNA(Lys) + 16 tRNA(Met) + 21 tRNA(Phe) + 12 tRNA(Pro) + 22 tRNA(Ser) + 29 tRNA(Thr) + 4 tRNA(Trp) + 12 tRNA(Tyr) + 20 tRNA(Val) + YNL009W_peptide in the cytoplasm. r_YNL009W_peptide_translation, no gene assigned.
- 2094 H2O + 1047 ATP + 1047 GTP + 20 Ala-tRNA(Ala) + 27 Arg-tRNA(Arg) + 33 Asn-tRNA(Asn) + 38 Asp-tRNA(Asp) + 13 Cys-tRNA(Cys) + 16 Gln-tRNA(Gln) + 40 Glu-tRNA(Glu) + 27 Gly-tRNA(Gly) + 17 His-tRNA(His) + 36 Ile-tRNA(Ile) + 42 Leu-tRNA(Leu) + 33 Lys-tRNA(Lys) + 12 Met-tRNA(Met) + 41 Phe-tRNA(Phe) + 16 Pro-tRNA(Pro) + 29 Ser-tRNA(Ser) + 21 Thr-tRNA(Thr) + 11 Trp-tRNA(Trp) + 26 Tyr-tRNA(Tyr) + 25 Val-tRNA(Val) → 2094 H+ + 2094 phosphate + 1047 ADP + 1047 GDP + 20 tRNA(Ala) + 27 tRNA(Arg) + 33 tRNA(Asn) + 38 tRNA(Asp) + 13 tRNA(Cys) + 16 tRNA(Gln) + 40 tRNA(Glu) + 27 tRNA(Gly) + 17 tRNA(His) + 36 tRNA(Ile) + 42 tRNA(Leu) + 33 tRNA(Lys) + 12 tRNA(Met) + 41 tRNA(Phe) + 16 tRNA(Pro) + 29 tRNA(Ser) + 21 tRNA(Thr) + 11 tRNA(Trp) + 26 tRNA(Tyr) + 25 tRNA(Val) + YNL029C_peptide in the cytoplasm. r_YNL029C_peptide_translation, no gene assigned.
- 890 H2O + 445 ATP + 445 GTP + 11 Ala-tRNA(Ala) + 5 Arg-tRNA(Arg) + 19 Asn-tRNA(Asn) + 9 Asp-tRNA(Asp) + 9 Cys-tRNA(Cys) + 12 Gln-tRNA(Gln) + 12 Glu-tRNA(Glu) + 10 Gly-tRNA(Gly) + 10 His-tRNA(His) + 14 Ile-tRNA(Ile) + 23 Leu-tRNA(Leu) + 14 Lys-tRNA(Lys) + 4 Met-tRNA(Met) + 6 Phe-tRNA(Phe) + 7 Pro-tRNA(Pro) + 16 Ser-tRNA(Ser) + 18 Thr-tRNA(Thr) + 2 Trp-tRNA(Trp) + 8 Tyr-tRNA(Tyr) + 13 Val-tRNA(Val) → 890 H+ + 890 phosphate + 445 ADP + 445 GDP + 11 tRNA(Ala) + 5 tRNA(Arg) + 19 tRNA(Asn) + 9 tRNA(Asp) + 9 tRNA(Cys) + 12 tRNA(Gln) + 12 tRNA(Glu) + 10 tRNA(Gly) + 10 tRNA(His) + 14 tRNA(Ile) + 23 tRNA(Leu) + 14 tRNA(Lys) + 4 tRNA(Met) + 6 tRNA(Phe) + 7 tRNA(Pro) + 16 tRNA(Ser) + 18 tRNA(Thr) + 2 tRNA(Trp) + 8 tRNA(Tyr) + 13 tRNA(Val) + YNL036W_peptide in the cytoplasm. r_YNL036W_peptide_translation, no gene assigned.
- 1446 H2O + 723 ATP + 723 GTP + 29 Ala-tRNA(Ala) + 18 Arg-tRNA(Arg) + 19 Asn-tRNA(Asn) + 18 Asp-tRNA(Asp) + 8 Gln-tRNA(Gln) + 22 Glu-tRNA(Glu) + 32 Gly-tRNA(Gly) + 10 His-tRNA(His) + 32 Ile-tRNA(Ile) + 28 Leu-tRNA(Leu) + 26 Lys-tRNA(Lys) + 9 Met-tRNA(Met) + 12 Phe-tRNA(Phe) + 13 Pro-tRNA(Pro) + 20 Ser-tRNA(Ser) + 30 Thr-tRNA(Thr) + 2 Trp-tRNA(Trp) + 8 Tyr-tRNA(Tyr) + 25 Val-tRNA(Val) → 1446 H+ + 1446 phosphate + 723 ADP + 723 GDP + 29 tRNA(Ala) + 18 tRNA(Arg) + 19 tRNA(Asn) + 18 tRNA(Asp) + 8 tRNA(Gln) + 22 tRNA(Glu) + 32 tRNA(Gly) + 10 tRNA(His) + 32 tRNA(Ile) + 28 tRNA(Leu) + 26 tRNA(Lys) + 9 tRNA(Met) + 12 tRNA(Phe) + 13 tRNA(Pro) + 20 tRNA(Ser) + 30 tRNA(Thr) + 2 tRNA(Trp) + 8 tRNA(Tyr) + 25 tRNA(Val) + YNL037C_peptide in the cytoplasm. r_YNL037C_peptide_translation, no gene assigned.
- 922 H2O + 461 ATP + 461 GTP + 4 Ala-tRNA(Ala) + 18 Arg-tRNA(Arg) + 13 Asn-tRNA(Asn) + 6 Asp-tRNA(Asp) + 2 Cys-tRNA(Cys) + 10 Gln-tRNA(Gln) + 13 Glu-tRNA(Glu) + 11 Gly-tRNA(Gly) + 2 His-tRNA(His) + 28 Ile-tRNA(Ile) + 24 Leu-tRNA(Leu) + 18 Lys-tRNA(Lys) + 5 Met-tRNA(Met) + 18 Phe-tRNA(Phe) + 7 Pro-tRNA(Pro) + 16 Ser-tRNA(Ser) + 9 Thr-tRNA(Thr) + Trp-tRNA(Trp) + 7 Tyr-tRNA(Tyr) + 18 Val-tRNA(Val) → 922 H+ + 922 phosphate + 461 ADP + 461 GDP + 4 tRNA(Ala) + 18 tRNA(Arg) + 13 tRNA(Asn) + 6 tRNA(Asp) + 2 tRNA(Cys) + 10 tRNA(Gln) + 13 tRNA(Glu) + 11 tRNA(Gly) + 2 tRNA(His) + 28 tRNA(Ile) + 24 tRNA(Leu) + 18 tRNA(Lys) + 5 tRNA(Met) + 18 tRNA(Phe) + 7 tRNA(Pro) + 16 tRNA(Ser) + 9 tRNA(Thr) + tRNA(Trp) + 7 tRNA(Tyr) + 18 tRNA(Val) + YNL038W_peptide in the cytoplasm. r_YNL038W_peptide_translation, no gene assigned.
- 2690 H2O + 1345 ATP + 1345 GTP + 35 Ala-tRNA(Ala) + 29 Arg-tRNA(Arg) + 33 Asn-tRNA(Asn) + 46 Asp-tRNA(Asp) + 6 Cys-tRNA(Cys) + 25 Gln-tRNA(Gln) + 39 Glu-tRNA(Glu) + 28 Gly-tRNA(Gly) + 21 His-tRNA(His) + 42 Ile-tRNA(Ile) + 66 Leu-tRNA(Leu) + 46 Lys-tRNA(Lys) + 10 Met-tRNA(Met) + 47 Phe-tRNA(Phe) + 34 Pro-tRNA(Pro) + 53 Ser-tRNA(Ser) + 42 Thr-tRNA(Thr) + 13 Trp-tRNA(Trp) + 23 Tyr-tRNA(Tyr) + 34 Val-tRNA(Val) → 2690 H+ + 2690 phosphate + 1345 ADP + 1345 GDP + 35 tRNA(Ala) + 29 tRNA(Arg) + 33 tRNA(Asn) + 46 tRNA(Asp) + 6 tRNA(Cys) + 25 tRNA(Gln) + 39 tRNA(Glu) + 28 tRNA(Gly) + 21 tRNA(His) + 42 tRNA(Ile) + 66 tRNA(Leu) + 46 tRNA(Lys) + 10 tRNA(Met) + 47 tRNA(Phe) + 34 tRNA(Pro) + 53 tRNA(Ser) + 42 tRNA(Thr) + 13 tRNA(Trp) + 23 tRNA(Tyr) + 34 tRNA(Val) + YNL045W_peptide in the cytoplasm. r_YNL045W_peptide_translation, no gene assigned.
- 2198 H2O + 1099 ATP + 1099 GTP + 24 Ala-tRNA(Ala) + 16 Arg-tRNA(Arg) + 32 Asn-tRNA(Asn) + 30 Asp-tRNA(Asp) + 7 Cys-tRNA(Cys) + 16 Gln-tRNA(Gln) + 26 Glu-tRNA(Glu) + 30 Gly-tRNA(Gly) + 9 His-tRNA(His) + 47 Ile-tRNA(Ile) + 50 Leu-tRNA(Leu) + 53 Lys-tRNA(Lys) + 12 Met-tRNA(Met) + 34 Phe-tRNA(Phe) + 27 Pro-tRNA(Pro) + 39 Ser-tRNA(Ser) + 24 Thr-tRNA(Thr) + 15 Trp-tRNA(Trp) + 24 Tyr-tRNA(Tyr) + 34 Val-tRNA(Val) → 2198 H+ + 2198 phosphate + 1099 ADP + 1099 GDP + 24 tRNA(Ala) + 16 tRNA(Arg) + 32 tRNA(Asn) + 30 tRNA(Asp) + 7 tRNA(Cys) + 16 tRNA(Gln) + 26 tRNA(Glu) + 30 tRNA(Gly) + 9 tRNA(His) + 47 tRNA(Ile) + 50 tRNA(Leu) + 53 tRNA(Lys) + 12 tRNA(Met) + 34 tRNA(Phe) + 27 tRNA(Pro) + 39 tRNA(Ser) + 24 tRNA(Thr) + 15 tRNA(Trp) + 24 tRNA(Tyr) + 34 tRNA(Val) + YNL048W_peptide in the cytoplasm. r_YNL048W_peptide_translation, no gene assigned.
- 618 H2O + 309 ATP + 309 GTP + 14 Ala-tRNA(Ala) + 9 Arg-tRNA(Arg) + 7 Asn-tRNA(Asn) + 5 Asp-tRNA(Asp) + 11 Gln-tRNA(Gln) + 8 Glu-tRNA(Glu) + 12 Gly-tRNA(Gly) + His-tRNA(His) + 4 Ile-tRNA(Ile) + 13 Leu-tRNA(Leu) + 11 Lys-tRNA(Lys) + 6 Met-tRNA(Met) + 5 Phe-tRNA(Phe) + 6 Pro-tRNA(Pro) + 15 Ser-tRNA(Ser) + 7 Thr-tRNA(Thr) + 6 Trp-tRNA(Trp) + 4 Tyr-tRNA(Tyr) + 10 Val-tRNA(Val) → 618 H+ + 618 phosphate + 309 ADP + 309 GDP + 14 tRNA(Ala) + 9 tRNA(Arg) + 7 tRNA(Asn) + 5 tRNA(Asp) + 11 tRNA(Gln) + 8 tRNA(Glu) + 12 tRNA(Gly) + tRNA(His) + 4 tRNA(Ile) + 13 tRNA(Leu) + 11 tRNA(Lys) + 6 tRNA(Met) + 5 tRNA(Phe) + 6 tRNA(Pro) + 15 tRNA(Ser) + 7 tRNA(Thr) + 6 tRNA(Trp) + 4 tRNA(Tyr) + 10 tRNA(Val) + YNL052W_peptide in the cytoplasm. r_YNL052W_peptide_translation, no gene assigned.
- 2350 H2O + 1175 ATP + 1175 GTP + 33 Ala-tRNA(Ala) + 25 Arg-tRNA(Arg) + 20 Asn-tRNA(Asn) + 23 Asp-tRNA(Asp) + 15 Cys-tRNA(Cys) + 17 Gln-tRNA(Gln) + 20 Glu-tRNA(Glu) + 46 Gly-tRNA(Gly) + 7 His-tRNA(His) + 48 Ile-tRNA(Ile) + 64 Leu-tRNA(Leu) + 32 Lys-tRNA(Lys) + 19 Met-tRNA(Met) + 38 Phe-tRNA(Phe) + 25 Pro-tRNA(Pro) + 51 Ser-tRNA(Ser) + 42 Thr-tRNA(Thr) + 10 Trp-tRNA(Trp) + 21 Tyr-tRNA(Tyr) + 31 Val-tRNA(Val) → 2350 H+ + 2350 phosphate + 1175 ADP + 1175 GDP + 33 tRNA(Ala) + 25 tRNA(Arg) + 20 tRNA(Asn) + 23 tRNA(Asp) + 15 tRNA(Cys) + 17 tRNA(Gln) + 20 tRNA(Glu) + 46 tRNA(Gly) + 7 tRNA(His) + 48 tRNA(Ile) + 64 tRNA(Leu) + 32 tRNA(Lys) + 19 tRNA(Met) + 38 tRNA(Phe) + 25 tRNA(Pro) + 51 tRNA(Ser) + 42 tRNA(Thr) + 10 tRNA(Trp) + 21 tRNA(Tyr) + 31 tRNA(Val) + YNL065W_peptide in the cytoplasm. r_YNL065W_peptide_translation, no gene assigned.
- 1934 H2O + 967 ATP + 967 GTP + 55 Ala-tRNA(Ala) + 18 Arg-tRNA(Arg) + 20 Asn-tRNA(Asn) + 22 Asp-tRNA(Asp) + 3 Cys-tRNA(Cys) + 18 Gln-tRNA(Gln) + 34 Glu-tRNA(Glu) + 25 Gly-tRNA(Gly) + 3 His-tRNA(His) + 36 Ile-tRNA(Ile) + 34 Leu-tRNA(Leu) + 39 Lys-tRNA(Lys) + 11 Met-tRNA(Met) + 13 Phe-tRNA(Phe) + 29 Pro-tRNA(Pro) + 46 Ser-tRNA(Ser) + 36 Thr-tRNA(Thr) + 2 Trp-tRNA(Trp) + 9 Tyr-tRNA(Tyr) + 30 Val-tRNA(Val) → 1934 H+ + 1934 phosphate + 967 ADP + 967 GDP + 55 tRNA(Ala) + 18 tRNA(Arg) + 20 tRNA(Asn) + 22 tRNA(Asp) + 3 tRNA(Cys) + 18 tRNA(Gln) + 34 tRNA(Glu) + 25 tRNA(Gly) + 3 tRNA(His) + 36 tRNA(Ile) + 34 tRNA(Leu) + 39 tRNA(Lys) + 11 tRNA(Met) + 13 tRNA(Phe) + 29 tRNA(Pro) + 46 tRNA(Ser) + 36 tRNA(Thr) + 2 tRNA(Trp) + 9 tRNA(Tyr) + 30 tRNA(Val) + YNL071W_peptide in the cytoplasm. r_YNL071W_peptide_translation, no gene assigned.
- 2310 H2O + 1155 ATP + 1155 GTP + 21 Ala-tRNA(Ala) + 30 Arg-tRNA(Arg) + 35 Asn-tRNA(Asn) + 31 Asp-tRNA(Asp) + 9 Cys-tRNA(Cys) + 27 Gln-tRNA(Gln) + 35 Glu-tRNA(Glu) + 28 Gly-tRNA(Gly) + 9 His-tRNA(His) + 36 Ile-tRNA(Ile) + 72 Leu-tRNA(Leu) + 48 Lys-tRNA(Lys) + 13 Met-tRNA(Met) + 30 Phe-tRNA(Phe) + 27 Pro-tRNA(Pro) + 44 Ser-tRNA(Ser) + 29 Thr-tRNA(Thr) + 4 Trp-tRNA(Trp) + 20 Tyr-tRNA(Tyr) + 29 Val-tRNA(Val) → 2310 H+ + 2310 phosphate + 1155 ADP + 1155 GDP + 21 tRNA(Ala) + 30 tRNA(Arg) + 35 tRNA(Asn) + 31 tRNA(Asp) + 9 tRNA(Cys) + 27 tRNA(Gln) + 35 tRNA(Glu) + 28 tRNA(Gly) + 9 tRNA(His) + 36 tRNA(Ile) + 72 tRNA(Leu) + 48 tRNA(Lys) + 13 tRNA(Met) + 30 tRNA(Phe) + 27 tRNA(Pro) + 44 tRNA(Ser) + 29 tRNA(Thr) + 4 tRNA(Trp) + 20 tRNA(Tyr) + 29 tRNA(Val) + YNL073W_peptide in the cytoplasm. r_YNL073W_peptide_translation, no gene assigned.
- 1606 H2O + 803 ATP + 803 GTP + 20 Ala-tRNA(Ala) + 17 Arg-tRNA(Arg) + 26 Asn-tRNA(Asn) + 21 Asp-tRNA(Asp) + 11 Cys-tRNA(Cys) + 12 Gln-tRNA(Gln) + 26 Glu-tRNA(Glu) + 26 Gly-tRNA(Gly) + 9 His-tRNA(His) + 31 Ile-tRNA(Ile) + 36 Leu-tRNA(Leu) + 22 Lys-tRNA(Lys) + 13 Met-tRNA(Met) + 17 Phe-tRNA(Phe) + 17 Pro-tRNA(Pro) + 36 Ser-tRNA(Ser) + 15 Thr-tRNA(Thr) + 6 Trp-tRNA(Trp) + 22 Tyr-tRNA(Tyr) + 18 Val-tRNA(Val) → 1606 H+ + 1606 phosphate + 803 ADP + 803 GDP + 20 tRNA(Ala) + 17 tRNA(Arg) + 26 tRNA(Asn) + 21 tRNA(Asp) + 11 tRNA(Cys) + 12 tRNA(Gln) + 26 tRNA(Glu) + 26 tRNA(Gly) + 9 tRNA(His) + 31 tRNA(Ile) + 36 tRNA(Leu) + 22 tRNA(Lys) + 13 tRNA(Met) + 17 tRNA(Phe) + 17 tRNA(Pro) + 36 tRNA(Ser) + 15 tRNA(Thr) + 6 tRNA(Trp) + 22 tRNA(Tyr) + 18 tRNA(Val) + YNL092W_peptide in the cytoplasm. r_YNL092W_peptide_translation, no gene assigned.
- 2858 H2O + 1429 ATP + 1429 GTP + 35 Ala-tRNA(Ala) + 34 Arg-tRNA(Arg) + 43 Asn-tRNA(Asn) + 33 Asp-tRNA(Asp) + 4 Cys-tRNA(Cys) + 16 Gln-tRNA(Gln) + 22 Glu-tRNA(Glu) + 42 Gly-tRNA(Gly) + 15 His-tRNA(His) + 66 Ile-tRNA(Ile) + 75 Leu-tRNA(Leu) + 35 Lys-tRNA(Lys) + 21 Met-tRNA(Met) + 54 Phe-tRNA(Phe) + 35 Pro-tRNA(Pro) + 75 Ser-tRNA(Ser) + 35 Thr-tRNA(Thr) + 6 Trp-tRNA(Trp) + 22 Tyr-tRNA(Tyr) + 46 Val-tRNA(Val) → 2858 H+ + 2858 phosphate + 1429 ADP + 1429 GDP + 35 tRNA(Ala) + 34 tRNA(Arg) + 43 tRNA(Asn) + 33 tRNA(Asp) + 4 tRNA(Cys) + 16 tRNA(Gln) + 22 tRNA(Glu) + 42 tRNA(Gly) + 15 tRNA(His) + 66 tRNA(Ile) + 75 tRNA(Leu) + 35 tRNA(Lys) + 21 tRNA(Met) + 54 tRNA(Phe) + 35 tRNA(Pro) + 75 tRNA(Ser) + 35 tRNA(Thr) + 6 tRNA(Trp) + 22 tRNA(Tyr) + 46 tRNA(Val) + YNL101W_peptide in the cytoplasm. r_YNL101W_peptide_translation, no gene assigned.
- 2482 H2O + 1241 ATP + 1241 GTP + 56 Ala-tRNA(Ala) + 33 Arg-tRNA(Arg) + 34 Asn-tRNA(Asn) + 37 Asp-tRNA(Asp) + 9 Cys-tRNA(Cys) + 22 Gln-tRNA(Gln) + 44 Glu-tRNA(Glu) + 38 Gly-tRNA(Gly) + 12 His-tRNA(His) + 35 Ile-tRNA(Ile) + 41 Leu-tRNA(Leu) + 37 Lys-tRNA(Lys) + 10 Met-tRNA(Met) + 23 Phe-tRNA(Phe) + 27 Pro-tRNA(Pro) + 55 Ser-tRNA(Ser) + 30 Thr-tRNA(Thr) + 7 Trp-tRNA(Trp) + 20 Tyr-tRNA(Tyr) + 50 Val-tRNA(Val) → 2482 H+ + 2482 phosphate + 1241 ADP + 1241 GDP + 56 tRNA(Ala) + 33 tRNA(Arg) + 34 tRNA(Asn) + 37 tRNA(Asp) + 9 tRNA(Cys) + 22 tRNA(Gln) + 44 tRNA(Glu) + 38 tRNA(Gly) + 12 tRNA(His) + 35 tRNA(Ile) + 41 tRNA(Leu) + 37 tRNA(Lys) + 10 tRNA(Met) + 23 tRNA(Phe) + 27 tRNA(Pro) + 55 tRNA(Ser) + 30 tRNA(Thr) + 7 tRNA(Trp) + 20 tRNA(Tyr) + 50 tRNA(Val) + YNL104C_peptide in the cytoplasm. r_YNL104C_peptide_translation, no gene assigned.
- 4738 H2O + 2369 ATP + 2369 GTP + 57 Ala-tRNA(Ala) + 63 Arg-tRNA(Arg) + 63 Asn-tRNA(Asn) + 69 Asp-tRNA(Asp) + 14 Cys-tRNA(Cys) + 41 Gln-tRNA(Gln) + 71 Glu-tRNA(Glu) + 59 Gly-tRNA(Gly) + 25 His-tRNA(His) + 76 Ile-tRNA(Ile) + 105 Leu-tRNA(Leu) + 91 Lys-tRNA(Lys) + 14 Met-tRNA(Met) + 56 Phe-tRNA(Phe) + 70 Pro-tRNA(Pro) + 123 Ser-tRNA(Ser) + 75 Thr-tRNA(Thr) + 9 Trp-tRNA(Trp) + 40 Tyr-tRNA(Tyr) + 63 Val-tRNA(Val) → 4738 H+ + 4738 phosphate + 2369 ADP + 2369 GDP + 57 tRNA(Ala) + 63 tRNA(Arg) + 63 tRNA(Asn) + 69 tRNA(Asp) + 14 tRNA(Cys) + 41 tRNA(Gln) + 71 tRNA(Glu) + 59 tRNA(Gly) + 25 tRNA(His) + 76 tRNA(Ile) + 105 tRNA(Leu) + 91 tRNA(Lys) + 14 tRNA(Met) + 56 tRNA(Phe) + 70 tRNA(Pro) + 123 tRNA(Ser) + 75 tRNA(Thr) + 9 tRNA(Trp) + 40 tRNA(Tyr) + 63 tRNA(Val) + YNL106C_peptide in the cytoplasm. r_YNL106C_peptide_translation, no gene assigned.
- 2222 H2O + 1111 ATP + 1111 GTP + 36 Ala-tRNA(Ala) + 26 Arg-tRNA(Arg) + 39 Asn-tRNA(Asn) + 31 Asp-tRNA(Asp) + 6 Cys-tRNA(Cys) + 18 Gln-tRNA(Gln) + 33 Glu-tRNA(Glu) + 30 Gly-tRNA(Gly) + 14 His-tRNA(His) + 39 Ile-tRNA(Ile) + 55 Leu-tRNA(Leu) + 36 Lys-tRNA(Lys) + 16 Met-tRNA(Met) + 21 Phe-tRNA(Phe) + 33 Pro-tRNA(Pro) + 23 Ser-tRNA(Ser) + 37 Thr-tRNA(Thr) + 8 Trp-tRNA(Trp) + 19 Tyr-tRNA(Tyr) + 35 Val-tRNA(Val) → 2222 H+ + 2222 phosphate + 1111 ADP + 1111 GDP + 36 tRNA(Ala) + 26 tRNA(Arg) + 39 tRNA(Asn) + 31 tRNA(Asp) + 6 tRNA(Cys) + 18 tRNA(Gln) + 33 tRNA(Glu) + 30 tRNA(Gly) + 14 tRNA(His) + 39 tRNA(Ile) + 55 tRNA(Leu) + 36 tRNA(Lys) + 16 tRNA(Met) + 21 tRNA(Phe) + 33 tRNA(Pro) + 23 tRNA(Ser) + 37 tRNA(Thr) + 8 tRNA(Trp) + 19 tRNA(Tyr) + 35 tRNA(Val) + YNL117W_peptide in the cytoplasm. r_YNL117W_peptide_translation, no gene assigned.
- 966 H2O + 483 ATP + 483 GTP + 13 Ala-tRNA(Ala) + 7 Arg-tRNA(Arg) + 13 Asn-tRNA(Asn) + 25 Asp-tRNA(Asp) + 3 Cys-tRNA(Cys) + 6 Gln-tRNA(Gln) + 12 Glu-tRNA(Glu) + 9 Gly-tRNA(Gly) + 5 His-tRNA(His) + 17 Ile-tRNA(Ile) + 20 Leu-tRNA(Leu) + 28 Lys-tRNA(Lys) + 3 Met-tRNA(Met) + 14 Phe-tRNA(Phe) + 9 Pro-tRNA(Pro) + 14 Ser-tRNA(Ser) + 12 Thr-tRNA(Thr) + 4 Trp-tRNA(Trp) + 10 Tyr-tRNA(Tyr) + 17 Val-tRNA(Val) → 966 H+ + 966 phosphate + 483 ADP + 483 GDP + 13 tRNA(Ala) + 7 tRNA(Arg) + 13 tRNA(Asn) + 25 tRNA(Asp) + 3 tRNA(Cys) + 6 tRNA(Gln) + 12 tRNA(Glu) + 9 tRNA(Gly) + 5 tRNA(His) + 17 tRNA(Ile) + 20 tRNA(Leu) + 28 tRNA(Lys) + 3 tRNA(Met) + 14 tRNA(Phe) + 9 tRNA(Pro) + 14 tRNA(Ser) + 12 tRNA(Thr) + 4 tRNA(Trp) + 10 tRNA(Tyr) + 17 tRNA(Val) + YNL129W_peptide in the cytoplasm. r_YNL129W_peptide_translation, no gene assigned.
- 1578 H2O + 789 ATP + 789 GTP + 23 Ala-tRNA(Ala) + 8 Arg-tRNA(Arg) + 11 Asn-tRNA(Asn) + 14 Asp-tRNA(Asp) + 8 Cys-tRNA(Cys) + 15 Gln-tRNA(Gln) + 10 Glu-tRNA(Glu) + 22 Gly-tRNA(Gly) + 11 His-tRNA(His) + 37 Ile-tRNA(Ile) + 41 Leu-tRNA(Leu) + 11 Lys-tRNA(Lys) + 15 Met-tRNA(Met) + 37 Phe-tRNA(Phe) + 18 Pro-tRNA(Pro) + 29 Ser-tRNA(Ser) + 29 Thr-tRNA(Thr) + 7 Trp-tRNA(Trp) + 23 Tyr-tRNA(Tyr) + 25 Val-tRNA(Val) → 1578 H+ + 1578 phosphate + 789 ADP + 789 GDP + 23 tRNA(Ala) + 8 tRNA(Arg) + 11 tRNA(Asn) + 14 tRNA(Asp) + 8 tRNA(Cys) + 15 tRNA(Gln) + 10 tRNA(Glu) + 22 tRNA(Gly) + 11 tRNA(His) + 37 tRNA(Ile) + 41 tRNA(Leu) + 11 tRNA(Lys) + 15 tRNA(Met) + 37 tRNA(Phe) + 18 tRNA(Pro) + 29 tRNA(Ser) + 29 tRNA(Thr) + 7 tRNA(Trp) + 23 tRNA(Tyr) + 25 tRNA(Val) + YNL130C_peptide in the cytoplasm. r_YNL130C_peptide_translation, no gene assigned.
- 1394 H2O + 697 ATP + 697 GTP + 18 Ala-tRNA(Ala) + 12 Arg-tRNA(Arg) + 9 Asn-tRNA(Asn) + 28 Asp-tRNA(Asp) + 7 Cys-tRNA(Cys) + 14 Gln-tRNA(Gln) + 27 Glu-tRNA(Glu) + 18 Gly-tRNA(Gly) + 13 His-tRNA(His) + 18 Ile-tRNA(Ile) + 41 Leu-tRNA(Leu) + 26 Lys-tRNA(Lys) + 4 Met-tRNA(Met) + 20 Phe-tRNA(Phe) + 17 Pro-tRNA(Pro) + 23 Ser-tRNA(Ser) + 16 Thr-tRNA(Thr) + 4 Trp-tRNA(Trp) + 12 Tyr-tRNA(Tyr) + 21 Val-tRNA(Val) → 1394 H+ + 1394 phosphate + 697 ADP + 697 GDP + 18 tRNA(Ala) + 12 tRNA(Arg) + 9 tRNA(Asn) + 28 tRNA(Asp) + 7 tRNA(Cys) + 14 tRNA(Gln) + 27 tRNA(Glu) + 18 tRNA(Gly) + 13 tRNA(His) + 18 tRNA(Ile) + 41 tRNA(Leu) + 26 tRNA(Lys) + 4 tRNA(Met) + 20 tRNA(Phe) + 17 tRNA(Pro) + 23 tRNA(Ser) + 16 tRNA(Thr) + 4 tRNA(Trp) + 12 tRNA(Tyr) + 21 tRNA(Val) + YNL141W_peptide in the cytoplasm. r_YNL141W_peptide_translation, no gene assigned.
- 2002 H2O + 1001 ATP + 1001 GTP + 47 Ala-tRNA(Ala) + 13 Arg-tRNA(Arg) + 20 Asn-tRNA(Asn) + 19 Asp-tRNA(Asp) + 12 Cys-tRNA(Cys) + 7 Gln-tRNA(Gln) + 13 Glu-tRNA(Glu) + 60 Gly-tRNA(Gly) + 10 His-tRNA(His) + 33 Ile-tRNA(Ile) + 48 Leu-tRNA(Leu) + 15 Lys-tRNA(Lys) + 17 Met-tRNA(Met) + 24 Phe-tRNA(Phe) + 19 Pro-tRNA(Pro) + 37 Ser-tRNA(Ser) + 36 Thr-tRNA(Thr) + 17 Trp-tRNA(Trp) + 17 Tyr-tRNA(Tyr) + 36 Val-tRNA(Val) → 2002 H+ + 2002 phosphate + 1001 ADP + 1001 GDP + 47 tRNA(Ala) + 13 tRNA(Arg) + 20 tRNA(Asn) + 19 tRNA(Asp) + 12 tRNA(Cys) + 7 tRNA(Gln) + 13 tRNA(Glu) + 60 tRNA(Gly) + 10 tRNA(His) + 33 tRNA(Ile) + 48 tRNA(Leu) + 15 tRNA(Lys) + 17 tRNA(Met) + 24 tRNA(Phe) + 19 tRNA(Pro) + 37 tRNA(Ser) + 36 tRNA(Thr) + 17 tRNA(Trp) + 17 tRNA(Tyr) + 36 tRNA(Val) + YNL142W_peptide in the cytoplasm. r_YNL142W_peptide_translation, no gene assigned.
- 2006 H2O + 1003 ATP + 1003 GTP + 25 Ala-tRNA(Ala) + 29 Arg-tRNA(Arg) + 28 Asn-tRNA(Asn) + 21 Asp-tRNA(Asp) + 5 Cys-tRNA(Cys) + 17 Gln-tRNA(Gln) + 30 Glu-tRNA(Glu) + 36 Gly-tRNA(Gly) + 12 His-tRNA(His) + 21 Ile-tRNA(Ile) + 48 Leu-tRNA(Leu) + 32 Lys-tRNA(Lys) + 15 Met-tRNA(Met) + 33 Phe-tRNA(Phe) + 22 Pro-tRNA(Pro) + 43 Ser-tRNA(Ser) + 26 Thr-tRNA(Thr) + 8 Trp-tRNA(Trp) + 13 Tyr-tRNA(Tyr) + 37 Val-tRNA(Val) → 2006 H+ + 2006 phosphate + 1003 ADP + 1003 GDP + 25 tRNA(Ala) + 29 tRNA(Arg) + 28 tRNA(Asn) + 21 tRNA(Asp) + 5 tRNA(Cys) + 17 tRNA(Gln) + 30 tRNA(Glu) + 36 tRNA(Gly) + 12 tRNA(His) + 21 tRNA(Ile) + 48 tRNA(Leu) + 32 tRNA(Lys) + 15 tRNA(Met) + 33 tRNA(Phe) + 22 tRNA(Pro) + 43 tRNA(Ser) + 26 tRNA(Thr) + 8 tRNA(Trp) + 13 tRNA(Tyr) + 37 tRNA(Val) + YNL169C_peptide in the cytoplasm. r_YNL169C_peptide_translation, no gene assigned.
- 1434 H2O + 717 ATP + 717 GTP + 24 Ala-tRNA(Ala) + 22 Arg-tRNA(Arg) + 16 Asn-tRNA(Asn) + 23 Asp-tRNA(Asp) + 6 Cys-tRNA(Cys) + 8 Gln-tRNA(Gln) + 21 Glu-tRNA(Glu) + 20 Gly-tRNA(Gly) + 11 His-tRNA(His) + 20 Ile-tRNA(Ile) + 37 Leu-tRNA(Leu) + 21 Lys-tRNA(Lys) + 7 Met-tRNA(Met) + 17 Phe-tRNA(Phe) + 19 Pro-tRNA(Pro) + 28 Ser-tRNA(Ser) + 25 Thr-tRNA(Thr) + 3 Trp-tRNA(Trp) + 12 Tyr-tRNA(Tyr) + 18 Val-tRNA(Val) → 1434 H+ + 1434 phosphate + 717 ADP + 717 GDP + 24 tRNA(Ala) + 22 tRNA(Arg) + 16 tRNA(Asn) + 23 tRNA(Asp) + 6 tRNA(Cys) + 8 tRNA(Gln) + 21 tRNA(Glu) + 20 tRNA(Gly) + 11 tRNA(His) + 20 tRNA(Ile) + 37 tRNA(Leu) + 21 tRNA(Lys) + 7 tRNA(Met) + 17 tRNA(Phe) + 19 tRNA(Pro) + 28 tRNA(Ser) + 25 tRNA(Thr) + 3 tRNA(Trp) + 12 tRNA(Tyr) + 18 tRNA(Val) + YNL191W_peptide in the cytoplasm. r_YNL191W_peptide_translation, no gene assigned.
- 4530 H2O + 2265 ATP + 2265 GTP + 50 Ala-tRNA(Ala) + 52 Arg-tRNA(Arg) + 92 Asn-tRNA(Asn) + 58 Asp-tRNA(Asp) + 16 Cys-tRNA(Cys) + 42 Gln-tRNA(Gln) + 67 Glu-tRNA(Glu) + 58 Gly-tRNA(Gly) + 22 His-tRNA(His) + 78 Ile-tRNA(Ile) + 95 Leu-tRNA(Leu) + 57 Lys-tRNA(Lys) + 30 Met-tRNA(Met) + 66 Phe-tRNA(Phe) + 45 Pro-tRNA(Pro) + 102 Ser-tRNA(Ser) + 65 Thr-tRNA(Thr) + 14 Trp-tRNA(Trp) + 62 Tyr-tRNA(Tyr) + 61 Val-tRNA(Val) → 4530 H+ + 4530 phosphate + 2265 ADP + 2265 GDP + 50 tRNA(Ala) + 52 tRNA(Arg) + 92 tRNA(Asn) + 58 tRNA(Asp) + 16 tRNA(Cys) + 42 tRNA(Gln) + 67 tRNA(Glu) + 58 tRNA(Gly) + 22 tRNA(His) + 78 tRNA(Ile) + 95 tRNA(Leu) + 57 tRNA(Lys) + 30 tRNA(Met) + 66 tRNA(Phe) + 45 tRNA(Pro) + 102 tRNA(Ser) + 65 tRNA(Thr) + 14 tRNA(Trp) + 62 tRNA(Tyr) + 61 tRNA(Val) + YNL192W_peptide in the cytoplasm. r_YNL192W_peptide_translation, no gene assigned.
- 1174 H2O + 587 ATP + 587 GTP + 36 Ala-tRNA(Ala) + 9 Arg-tRNA(Arg) + 12 Asn-tRNA(Asn) + 14 Asp-tRNA(Asp) + 5 Cys-tRNA(Cys) + 7 Gln-tRNA(Gln) + 14 Glu-tRNA(Glu) + 29 Gly-tRNA(Gly) + 4 His-tRNA(His) + 16 Ile-tRNA(Ile) + 27 Leu-tRNA(Leu) + 27 Lys-tRNA(Lys) + 4 Met-tRNA(Met) + 15 Phe-tRNA(Phe) + 8 Pro-tRNA(Pro) + 15 Ser-tRNA(Ser) + 17 Thr-tRNA(Thr) + 2 Trp-tRNA(Trp) + 7 Tyr-tRNA(Tyr) + 25 Val-tRNA(Val) → 1174 H+ + 1174 phosphate + 587 ADP + 587 GDP + 36 tRNA(Ala) + 9 tRNA(Arg) + 12 tRNA(Asn) + 14 tRNA(Asp) + 5 tRNA(Cys) + 7 tRNA(Gln) + 14 tRNA(Glu) + 29 tRNA(Gly) + 4 tRNA(His) + 16 tRNA(Ile) + 27 tRNA(Leu) + 27 tRNA(Lys) + 4 tRNA(Met) + 15 tRNA(Phe) + 8 tRNA(Pro) + 15 tRNA(Ser) + 17 tRNA(Thr) + 2 tRNA(Trp) + 7 tRNA(Tyr) + 25 tRNA(Val) + YNL202W_peptide in the cytoplasm. r_YNL202W_peptide_translation, no gene assigned.
- 2226 H2O + 1113 ATP + 1113 GTP + 33 Ala-tRNA(Ala) + 20 Arg-tRNA(Arg) + 34 Asn-tRNA(Asn) + 15 Asp-tRNA(Asp) + 11 Cys-tRNA(Cys) + 12 Gln-tRNA(Gln) + 21 Glu-tRNA(Glu) + 27 Gly-tRNA(Gly) + 11 His-tRNA(His) + 47 Ile-tRNA(Ile) + 74 Leu-tRNA(Leu) + 25 Lys-tRNA(Lys) + 8 Met-tRNA(Met) + 45 Phe-tRNA(Phe) + 33 Pro-tRNA(Pro) + 37 Ser-tRNA(Ser) + 27 Thr-tRNA(Thr) + 16 Trp-tRNA(Trp) + 27 Tyr-tRNA(Tyr) + 33 Val-tRNA(Val) → 2226 H+ + 2226 phosphate + 1113 ADP + 1113 GDP + 33 tRNA(Ala) + 20 tRNA(Arg) + 34 tRNA(Asn) + 15 tRNA(Asp) + 11 tRNA(Cys) + 12 tRNA(Gln) + 21 tRNA(Glu) + 27 tRNA(Gly) + 11 tRNA(His) + 47 tRNA(Ile) + 74 tRNA(Leu) + 25 tRNA(Lys) + 8 tRNA(Met) + 45 tRNA(Phe) + 33 tRNA(Pro) + 37 tRNA(Ser) + 27 tRNA(Thr) + 16 tRNA(Trp) + 27 tRNA(Tyr) + 33 tRNA(Val) + YNL219C_peptide in the cytoplasm. r_YNL219C_peptide_translation, no gene assigned.
- 1738 H2O + 869 ATP + 869 GTP + 19 Ala-tRNA(Ala) + 20 Arg-tRNA(Arg) + 19 Asn-tRNA(Asn) + 24 Asp-tRNA(Asp) + 3 Cys-tRNA(Cys) + 10 Gln-tRNA(Gln) + 31 Glu-tRNA(Glu) + 45 Gly-tRNA(Gly) + 9 His-tRNA(His) + 23 Ile-tRNA(Ile) + 45 Leu-tRNA(Leu) + 37 Lys-tRNA(Lys) + 6 Met-tRNA(Met) + 17 Phe-tRNA(Phe) + 17 Pro-tRNA(Pro) + 19 Ser-tRNA(Ser) + 26 Thr-tRNA(Thr) + 5 Trp-tRNA(Trp) + 18 Tyr-tRNA(Tyr) + 41 Val-tRNA(Val) → 1738 H+ + 1738 phosphate + 869 ADP + 869 GDP + 19 tRNA(Ala) + 20 tRNA(Arg) + 19 tRNA(Asn) + 24 tRNA(Asp) + 3 tRNA(Cys) + 10 tRNA(Gln) + 31 tRNA(Glu) + 45 tRNA(Gly) + 9 tRNA(His) + 23 tRNA(Ile) + 45 tRNA(Leu) + 37 tRNA(Lys) + 6 tRNA(Met) + 17 tRNA(Phe) + 17 tRNA(Pro) + 19 tRNA(Ser) + 26 tRNA(Thr) + 5 tRNA(Trp) + 18 tRNA(Tyr) + 41 tRNA(Val) + YNL220W_peptide in the cytoplasm. r_YNL220W_peptide_translation, no gene assigned.
- 1422 H2O + 711 ATP + 711 GTP + 25 Ala-tRNA(Ala) + 19 Arg-tRNA(Arg) + 46 Asn-tRNA(Asn) + 15 Asp-tRNA(Asp) + 18 Gln-tRNA(Gln) + 21 Glu-tRNA(Glu) + 19 Gly-tRNA(Gly) + 11 His-tRNA(His) + 18 Ile-tRNA(Ile) + 26 Leu-tRNA(Leu) + 11 Lys-tRNA(Lys) + 11 Met-tRNA(Met) + 19 Phe-tRNA(Phe) + 12 Pro-tRNA(Pro) + 27 Ser-tRNA(Ser) + 16 Thr-tRNA(Thr) + 6 Trp-tRNA(Trp) + 11 Tyr-tRNA(Tyr) + 24 Val-tRNA(Val) → 1422 H+ + 1422 phosphate + 711 ADP + 711 GDP + 25 tRNA(Ala) + 19 tRNA(Arg) + 46 tRNA(Asn) + 15 tRNA(Asp) + 18 tRNA(Gln) + 21 tRNA(Glu) + 19 tRNA(Gly) + 11 tRNA(His) + 18 tRNA(Ile) + 26 tRNA(Leu) + 11 tRNA(Lys) + 11 tRNA(Met) + 19 tRNA(Phe) + 12 tRNA(Pro) + 27 tRNA(Ser) + 16 tRNA(Thr) + 6 tRNA(Trp) + 11 tRNA(Tyr) + 24 tRNA(Val) + YNL229C_peptide in the cytoplasm. r_YNL229C_peptide_translation, no gene assigned.